Cardiolipin Biosynthesis CL(i-13:0/18:2(9Z,11Z)/a-17:0/i-16:0) (SMP0055002, PW055910)

Organism: Homo sapiens
Category: Disease

Summary:
Cardiolipin (CL) is an important component of the inner mitochondrial membrane where it constitutes about 20% of the total lipid composition. It is essential for the optimal function of numerous enzymes that are involved in mitochondrial energy metabolism. (Wikipedia) Cardiolipin biosynthesis occurs mainly in the mitochondria, but there also exists an alternative synthesis route for CDP-diacylglycerol that takes place in the endoplasmic reticulum. This second route may supplement this pathway. All membrane-localized enzymes are coloured dark green in the image. First, dihydroxyacetone phosphate (or glycerone phosphate) from glycolysis is used by the cytosolic enzyme glycerol-3-phosphate dehydrogenase [NAD(+)] to synthesize sn-glycerol 3-phosphate. Second, the mitochondrial outer membrane enzyme glycerol-3-phosphate acyltransferase esterifies an acyl-group to the sn-1 position of sn-glycerol 3-phosphate to form 1-acyl-sn-glycerol 3-phosphate (lysophosphatidic acid or LPA). Third, the enzyme 1-acyl-sn-glycerol-3-phosphate acyltransferase converts LPA into phosphatidic acid (PA or 1,2-diacyl-sn-glycerol 3-phosphate) by esterifying an acyl-group to the sn-2 position of the glycerol backbone. PA is then transferred to the inner mitochondrial membrane to continue cardiolipin synthesis. Fourth, magnesium-dependent phosphatidate cytidylyltransferase catalyzes the conversion of PA into CDP-diacylglycerol. Fifth, CDP-diacylglycerol--glycerol-3-phosphate 3-phosphatidyltransferase synthesizes phosphatidylglycerophosphate (PGP). Sixth, phosphatidylglycerophosphatase and protein-tyrosine phosphatase dephosphorylates PGP to form phosphatidylglycerol (PG). Last, cardiolipin synthase catalyzes the synthesis of cardiolipin by transferring a phosphatidyl group from a second CDP-diacylglycerol to PG. It requires a divalent metal cation cofactor. Newly synthesized cardiolipins undergo remodeling, a process carried out by the enzyme tafazzin. A mutated tafazzin gene disrupts this post-synthetic remodeling and causes Barth syndrome (BTHS), an X-linked human disease (PMID: 16973164). BTHS patients seem to lack acyl specificity and consequently, many potential cardiolipin species can exist (PMID: 16226238).

Proteins:
Phosphatidate cytidylyltransferase 2 (CDS2, O95674); Cardiolipin synthase (CRLS1, Q9UJA2); CDP-diacylglycerol--glycerol-3-phosphate 3-phosphatidyltransferase, mitochondrial (PGS1, Q32NB8); Glycerol-3-phosphate acyltransferase 1, mitochondrial (GPAM, Q9HCL2); Glycerol-3-phosphate dehydrogenase [NAD(+)], cytoplasmic (GPD1, P21695); Phosphatidylglycerophosphatase and protein-tyrosine phosphatase 1 (PTPMT1, Q8WUK0); 1-acyl-sn-glycerol-3-phosphate acyltransferase epsilon (AGPAT5, Q9NUQ2)

Metabolites:
(9Z,11Z)-Octadecadienoyl-CoA; CDP-DG(a-17:0/i-16:0); CDP-DG(i-13:0/18:2(9Z,11Z)); CL(i-13:0/18:2(9Z,11Z)/a-17:0/i-16:0); Coenzyme A; Cytidine monophosphate; Cytidine triphosphate; Dihydroxyacetone phosphate; Glycerol 3-phosphate; Hydrogen Ion; Isotridecanoyl-CoA; LPA(i-13:0/0:0); NAD; NADH; PA(i-13:0/18:2(9Z,11Z)); PG(i-13:0/18:2(9Z,11Z)); PGP(i-13:0/18:2(9Z,11Z)); Phosphate; Pyrophosphate; Water

Steps:
1. NADH + Dihydroxyacetone phosphate + Hydrogen Ion => NAD + Glycerol 3-phosphate; catalysed by Glycerol-3-phosphate dehydrogenase [NAD(+)], cytoplasmic (GPD1)
2. Isotridecanoyl-CoA + Glycerol 3-phosphate => Coenzyme A + LPA(i-13:0/0:0); catalysed by Glycerol-3-phosphate acyltransferase 1, mitochondrial (GPAM)
3. LPA(i-13:0/0:0) + (9Z,11Z)-Octadecadienoyl-CoA => PA(i-13:0/18:2(9Z,11Z)) + Coenzyme A; catalysed by 1-acyl-sn-glycerol-3-phosphate acyltransferase epsilon (AGPAT5)
4. PA(i-13:0/18:2(9Z,11Z)) + Cytidine triphosphate => CDP-DG(i-13:0/18:2(9Z,11Z)) + Pyrophosphate; catalysed by Phosphatidate cytidylyltransferase 2 (CDS2); EC 2.7.7.41
5. CDP-DG(i-13:0/18:2(9Z,11Z)) + Glycerol 3-phosphate => Cytidine monophosphate + PGP(i-13:0/18:2(9Z,11Z)); catalysed by CDP-diacylglycerol--glycerol-3-phosphate 3-phosphatidyltransferase, mitochondrial (PGS1); EC 2.7.8.5
6. Water + PGP(i-13:0/18:2(9Z,11Z)) => PG(i-13:0/18:2(9Z,11Z)) + Phosphate; catalysed by Phosphatidylglycerophosphatase and protein-tyrosine phosphatase 1 (PTPMT1)
7. PG(i-13:0/18:2(9Z,11Z)) + CDP-DG(a-17:0/i-16:0) => Cytidine monophosphate + CL(i-13:0/18:2(9Z,11Z)/a-17:0/i-16:0); catalysed by Cardiolipin synthase (CRLS1)

Linked pathways:
Glycolysis via Dihydroxyacetone phosphate

References:
PMID 16678169, PMID 21173190, PMID 22409430, PMID 18238778, PMID 16460752, PMID 24549054, PMID 7772607, PMID 14702039, PMID 17974005